MetaCyc:L-phenylalanine degradation III in an organism or community that the file does not name
Subsystem of Model Exported from COBRA Toolbox (emilpaulitz/PCM), a genome-scale metabolic model of an organism or community that the file does not name. It holds 4 reactions and 2 genes.

1. L-Phenylalanine:2-oxoglutarate aminotransferase, EC 2.6.1.1, 2.6.1.9
   alpha-Ketoglutarate, 2-Oxoglutarate + Phenylalanine + 0.0205381 prot_G00450 => Glutamate + Phenylpyruvate  (chloroplast)
   Genes: ATTaz_0_2G22020

2. L-Phenylalanine:2-oxoglutarate aminotransferase (reversible), EC 2.6.1.1, 2.6.1.9
   Glutamate + Phenylpyruvate + 0.0205381 prot_G00450 => alpha-Ketoglutarate, 2-Oxoglutarate + Phenylalanine  (chloroplast)
   Genes: ATTaz_0_2G22020

3. L-Phenylalanine:2-oxoglutarate aminotransferase, EC 2.6.1.1, 2.6.1.9
   alpha-Ketoglutarate, 2-Oxoglutarate + Phenylalanine + 0.0206248 prot_G01188 => Glutamate + Phenylpyruvate  (chloroplast)
   Genes: ATTaz_0_4G39050

4. L-Phenylalanine:2-oxoglutarate aminotransferase (reversible), EC 2.6.1.1, 2.6.1.9
   Glutamate + Phenylpyruvate + 0.0206248 prot_G01188 => alpha-Ketoglutarate, 2-Oxoglutarate + Phenylalanine  (chloroplast)
   Genes: ATTaz_0_4G39050

Genes: ATTaz_0_2G22020, ATTaz_0_4G39050